One subsystem of Gut microbiome atlas model msp_0180, a genome-scale metabolic model of Blautia coccoides == Blautia producta (metagenomic species pangenome msp_0180): 14 reactions.
The model file names no subsystems; reactions are grouped by the subsystem or pathway that their identifiers have in BiGG, VMH, KEGG or MetaCyc, so a group may be only a fragment of its pathway.

reaction | equation | compartment | EC | gene rule | PMID
5'-deoxy-5-fluorocytidine aminohydrolase | NH3 + Doxifluridine -> H2O + H+ + 5'-Deoxy-5-fluorocytidine | cytosol | 3.5.4.5 | - | -
5'-deoxy-5-fluorouridine:phosphate deoxy-alpha-D-ribosyltransferase | Phosphate + H+ + Doxifluridine <-> 5-FU + 5-Deoxyribose-1-phosphate | cytosol | 2.4.2.4 | - | -
5-fluorouridine:phosphate alpha-D-ribosyltransferase | Ribose 1-phosphate + 5-FU <-> Phosphate + H+ + 5-Fluorouridine | cytosol | 2.4.2.3 | - | -
ATP:5-fluorouridine 5'-phosphotransferase | ATP + 5-Fluorouridine <-> ADP + 5-Fluorouridine monophosphate | cytosol | 2.7.1.48 | - | -
5-fluorodeoxyuridine:phosphate deoxy-alpha-D-ribosyltransferase | deoxyribose-1-phosphate + 5-FU <-> Phosphate + H+ + Floxuridine | cytosol | 2.4.2.4 | - | -
ATP:5-fluorodeoxyuridine 5'-phosphotransferase | ATP + Floxuridine -> ADP + 5-Fluorodeoxyuridine monophosphate | cytosol | 2.7.1.21 | - | -
5-fluorouridine monophosphate:diphosphate | PRPP + 5-FU -> PPi + 5-Fluorouridine monophosphate | cytosol | 2.4.2.10 | - | -
5,6-dihydro-5-fluorouracil amidohydrolase | H2O + 5-Fluorodihydrouracil -> H+ + 2-Fluoro-3-ureidopropionic acid | cytosol | 3.5.2.2 | - | -
6-thioinosine 5'-monophosphate:diphosphate | PRPP + Mercaptopurine <-> PPi + 6-Thioinosine 5'-monophosphate | cytosol | 2.4.2.8 | - | -
6-thioinosine 5'-monophosphate:NAD+ oxidoreductase | H2O + NAD + 6-Thioinosine 5'-monophosphate <-> NADH + H+ + 6-Thioxanthine 5'-monophosphate | cytosol | 1.1.1.205 | - | -
6-methylthiopurine 5'-monophosphate ribonucleotide:diphosphate | PRPP + 6-Methylmercaptopurine -> PPi + 6-Methylthioinosine-5'-monophosphate | cytosol | 2.4.2.8 | - | -
6-thioguanosine monophosphate:diphosphate | PRPP + Thioguanine <-> PPi + 6-Thioguanosine monophosphate | cytosol | 2.4.2.8 | - | -
6-thioxanthine 5'-monophosphate:L-glutamine amido-ligase | PPi + AMP + L-Glutamate + H+ + 6-Thioguanosine monophosphate -> H2O + ATP + L-Glutamine + 6-Thioxanthine 5'-monophosphate | cytosol | 6.3.5.2 | - | -
SN38 glucuronide glucuronosohydrolase | H2O + SN-38G -> Glucuronate + SN-38 | cytosol | 3.2.1.31 | - | -

Subsystem: Drug metabolism - other enzymes